One subsystem of 1091045.3 (emmamglass/PATHGENN), a genome-scale metabolic model of Cutibacterium acnes subsp. defendens ATCC 11828: 4 reactions and 4 genes.
The model file names no subsystems; reactions are grouped by the subsystem or pathway that their identifiers have in BiGG, VMH, KEGG or MetaCyc, so a group may be only a fragment of its pathway.
The model names genes by KEGG entries, such as pad:TIIST44_04230. These are probably homologs, not this organism's own genes.

reaction | equation | compartment | EC | gene rule | PMID
Ornithine Racemase | Ornithine <-> D-Ornithine | cytosol | 5.1.1.10, 5.1.1.12, 5.1.1.9 | pad:TIIST44_04230 | -
D-Ornithine 4,5-aminomutase | D-Ornithine <-> 2,4-Diaminopentanoate | cytosol | 5.4.3.5 | pad:TIIST44_04220 or pad:TIIST44_04215 | -
D-Threo-2,4-Diaminopentanoate:Nadp+ Oxidoreductase(Deaminating) | 2,4-Diaminopentanoate + H2O + NADP <-> 2-Amino-4-oxopentanoate + NADPH + NH3 + H+ | cytosol | 1.4.1.12 | pad:TIIST44_04200 | -
D-threo-2,4-diaminopentanoate:NAD+ oxidoreductase (deaminating) | H2O + NAD + 2,4-Diaminopentanoate <-> NADH + NH3 + H+ + 2-Amino-4-oxopentanoate | cytosol | 1.4.1.12 | pad:TIIST44_04200 | -

Genes: pad:TIIST44_04200, pad:TIIST44_04220, pad:TIIST44_04215, pad:TIIST44_04230

Subsystem: D-Arginine and D-ornithine metabolism